Nucleotide salvage pathway in Enterococcus faecium E2966
Subsystem of AGORA2 Enterococcus faecium E2966, a genome-scale metabolic model of Enterococcus faecium E2966, version 2.01. It holds 4 reactions and 5 genes.

1. Adenine Phosphoribosyltransferase, EC 2.4.2.7, 2.4.2.8
   Adenine + 5-Phospho-alpha-D-ribose 1-diphosphate → AMP + Diphosphate  (cytosol)
   Genes: OKM_RS11455 or OKM_RS16370
   Rhea 16612; KEGG R00190; MetaNetX MNXR95482

2. Guanine Phosphoribosyltransferase, EC 2.4.2.22, 2.4.2.7, 2.4.2.8
   Guanine + 5-Phospho-alpha-D-ribose 1-diphosphate → GMP + Diphosphate  (cytosol)
   Genes: OKM_RS07535
   Rhea 25427; KEGG R01229; MetaNetX MNXR100409

3. Hypoxanthine Phosphoribosyltransferase (Hypoxanthine), EC 2.4.2.8
   Hypoxanthine + 5-Phospho-alpha-D-ribose 1-diphosphate → IMP + Diphosphate  (cytosol)
   Genes: OKM_RS07535
   Rhea 17976; KEGG R01132; MetaNetX MNXR100752

4. uracil phosphoribosyltransferase, EC 2.4.2.9
   5-Phospho-alpha-D-ribose 1-diphosphate + uracil → Diphosphate + UMP  (cytosol)
   Genes: OKM_RS11260 and (OKM_RS05780 or OKM_RS11260)
   KEGG R00966; MetaNetX MNXR105142